Pathway: Lysine degradation - Staphylococcus aureus subsp. aureus CN1 (CA-MRSA)
KEGG pathway saun00310
Organism: Staphylococcus aureus subsp. aureus CN1 (CA-MRSA) (Prokaryotes > Bacteria > Bacilli > Staphylococcus)
Genes are placed on KEGG's reference pathway by orthology. The organism may not use every step.
Class: Metabolism > Amino acid metabolism

Reactions:
  Glutaryl-CoA => Crotonoyl-CoA. Glutaryl-CoA + Electron-transferring flavoprotein <=> Crotonoyl-CoA + Reduced electron-transferring flavoprotein + CO2 (R02488, EC 1.3.8.6). Catalysed by glutaryl-CoA dehydrogenase: SAKOR_00208.
  Acetoacetyl-CoA => Acetyl-CoA. 2 Acetyl-CoA <=> CoA + Acetoacetyl-CoA (R00238, EC 2.3.1.9). Catalysed by acetyl-CoA C-acetyltransferase: SAKOR_00351, SAKOR_00565.
  [Dihydrolipoyllysine-residue succinyltransferase] S-glutaryldihydrolipoyllysine => Glutaryl-CoA. Glutaryl-CoA + Enzyme N6-(dihydrolipoyl)lysine <=> CoA + [Dihydrolipoyllysine-residue succinyltransferase] S-glutaryldihydrolipoyllysine (R02571, EC 2.3.1.61). Catalysed by 2-oxoglutarate dehydrogenase E2 component (dihydrolipoamide succinyltransferase): SAKOR_01349.
  Enzyme N6-(dihydrolipoyl)lysine => Enzyme N6-(lipoyl)lysine. Enzyme N6-(dihydrolipoyl)lysine + NAD+ <=> Enzyme N6-(lipoyl)lysine + NADH + H+ (R07618, EC 1.8.1.4). Catalysed by dihydrolipoyl dehydrogenase: SAKOR_01018, SAKOR_01465.
  D-Lysine <=> 6-Amino-2-oxohexanoate. D-Lysine + 2-Oxo acid <=> 6-Amino-2-oxohexanoate + D-Amino acid (R02851, EC 2.6.1.21). Catalysed by D-alanine transaminase: SAKOR_01692.
  4-Trimethylammoniobutanal => 4-Trimethylammoniobutanoate. 4-Trimethylammoniobutanal + NAD+ + H2O <=> 4-Trimethylammoniobutanoate + NADH + H+ (R03283, EC 1.2.1.3). Catalysed by aldehyde dehydrogenase (NAD+): SAKOR_00147, SAKOR_02089.
